Metabolic pathways - Paenimyroides ceti
KEGG pathway pcet01100
Organism: Paenimyroides ceti (Prokaryotes > Bacteria > Bacteroidota > Paenimyroides)
Projected from a reference pathway through KEGG orthologs, so not all of it need apply to this organism.
Only part of this genome's gene assignments is listed here.
Class: Pathway map

## Pyrimidine ribonucleotide biosynthesis, UMP => UDP/UTP,CDP/CTP (module M00052, partly present)
(1) UMP <=> UDP. ATP + UMP <=> ADP + UDP (R00158, EC 2.7.4.22). Catalysed by uridylate kinase: pyrH (ACKVMI_05330).
(2) UDP <=> UTP. Reaction R00156.
(3) UTP <=> CTP. ATP + UTP + Ammonia <=> ADP + Orthophosphate + CTP (R00571, EC 6.3.4.2). Catalysed by CTP synthase: ACKVMI_03005. Alternatively: ATP + UTP + L-Glutamine + H2O <=> ADP + Orthophosphate + CTP + L-Glutamate (R00573, EC 6.3.4.2). Catalysed by CTP synthase: ACKVMI_03005.
(4) CTP <=> CDP. Reaction R00570.

## Glycine cleavage system (module M00621, partly present)
(1) Glycine + Lipoylprotein <=> [Protein]-S8-aminomethyldihydrolipoyllysine + CO2. Reaction R03425.
(2) [Protein]-S8-aminomethyldihydrolipoyllysine + Tetrahydrofolate <=> Dihydrolipoylprotein + 5,10-Methylenetetrahydrofolate + Ammonia (R04125, EC 2.1.2.10). Catalysed by glycine cleavage system T protein (aminomethyltransferase): gcvT (ACKVMI_14320).
(3) Dihydrolipoylprotein <=> Lipoylprotein. Dihydrolipoylprotein + NAD+ <=> Lipoylprotein + NADH + H+ (R03815, EC 1.8.1.4). Catalysed by dihydrolipoyl dehydrogenase: lpdA (ACKVMI_00475), lpdA (ACKVMI_06265).
(4) From the substrate of step 2: Glycine + Tetrahydrofolate <=> Ammonia + 5,10-Methylenetetrahydrofolate. Glycine + Tetrahydrofolate + NAD+ <=> 5,10-Methylenetetrahydrofolate + Ammonia + CO2 + NADH + H+ (R01221, EC 1.4.1.27). Catalysed by dihydrolipoyl dehydrogenase: lpdA; glycine cleavage system T protein (aminomethyltransferase): gcvT.

## Methionine degradation (module M00035, partly present)
(1) L-Methionine <=> S-Adenosyl-L-methionine. Orthophosphate + Diphosphate + S-Adenosyl-L-methionine <=> ATP + L-Methionine + H2O (R00177, EC 2.5.1.6). Catalysed by S-adenosylmethionine synthetase: metK (ACKVMI_00140).
(2) S-Adenosyl-L-methionine <=> S-Adenosyl-L-homocysteine. Reaction R04858.
(3) S-Adenosyl-L-homocysteine <=> L-Homocysteine. S-Adenosyl-L-homocysteine + H2O <=> Adenosine + L-Homocysteine (R00192, EC 3.13.2.1). Catalysed by adenosylhomocysteinase: ahcY (ACKVMI_12510).
(4) L-Serine + L-Homocysteine <=> L-Cystathionine. Reaction R01290.

## Further reactions
- Acetyl-CoA <=> Malonyl-CoA. ATP + Acetyl-CoA + HCO3- <=> ADP + Orthophosphate + Malonyl-CoA (R00742, EC 6.4.1.2). Catalysed by acetyl-CoA carboxylase, biotin carboxylase subunit: accC (ACKVMI_11155); acetyl-CoA carboxylase carboxyl transferase subunit beta: accD (ACKVMI_07560).
- (R)-Methylmalonyl-CoA <=> Succinyl-CoA (R00833, EC 5.4.99.2). Catalysed by methylmalonyl-CoA mutase: scpA (ACKVMI_12125).
- Fumarate <=> (S)-Malate. (S)-Malate <=> Fumarate + H2O (R01082, EC 4.2.1.2). Catalysed by fumarate hydratase, class II: fumC (ACKVMI_06715).
- Succinate <=> Succinyl-CoA. ATP + Succinate + CoA <=> ADP + Orthophosphate + Succinyl-CoA (R00405, EC 6.2.1.5). Catalysed by succinyl-CoA synthetase alpha subunit: sucD (ACKVMI_04080); succinyl-CoA synthetase beta subunit: sucC (ACKVMI_14530).
- D-Erythrose 4-phosphate + D-Fructose 6-phosphate <=> Sedoheptulose 7-phosphate + D-Glyceraldehyde 3-phosphate. Sedoheptulose 7-phosphate + D-Glyceraldehyde 3-phosphate <=> D-Erythrose 4-phosphate + D-Fructose 6-phosphate (R08575, EC 2.2.1.2). Catalysed by transaldolase: fsa (ACKVMI_03170).
- 5'-Phosphoribosyl-N-formylglycinamide <=> 2-(Formamido)-N1-(5'-phosphoribosyl)acetamidine. ATP + 5'-Phosphoribosyl-N-formylglycinamide + L-Glutamine + H2O <=> ADP + Orthophosphate + 2-(Formamido)-N1-(5'-phosphoribosyl)acetamidine + L-Glutamate (R04463, EC 6.3.5.3). Catalysed by phosphoribosylformylglycinamidine synthase: purL (ACKVMI_00185).
- 1-(5'-Phosphoribosyl)-5-amino-4-(N-succinocarboxamide)-imidazole <=> 1-(5'-Phosphoribosyl)-5-amino-4-imidazolecarboxamide. 1-(5'-Phosphoribosyl)-5-amino-4-(N-succinocarboxamide)-imidazole <=> Fumarate + 1-(5'-Phosphoribosyl)-5-amino-4-imidazolecarboxamide (R04559, EC 4.3.2.2). Catalysed by adenylosuccinate lyase: purB (ACKVMI_04520).
- Phosphoenolpyruvate <=> Pyruvate. ATP + Pyruvate <=> ADP + Phosphoenolpyruvate (R00200, EC 2.7.1.40). Catalysed by pyruvate kinase: pyk (ACKVMI_09925).
- Glycine <=> L-Serine. 5,10-Methylenetetrahydrofolate + Glycine + H2O <=> Tetrahydrofolate + L-Serine (R00945, EC 2.1.2.1). Catalysed by glycine hydroxymethyltransferase: glyA (ACKVMI_14805).
- UDP-N-acetyl-alpha-D-glucosamine <=> UDP-3-O-(3-hydroxytetradecanoyl)-N-acetylglucosamine. (3R)-3-Hydroxytetradecanoyl-[acyl-carrier protein] + UDP-N-acetyl-alpha-D-glucosamine <=> Acyl-carrier protein + UDP-3-O-(3-hydroxytetradecanoyl)-N-acetylglucosamine (R04567, EC 2.3.1.129). Catalysed by UDP-N-acetylglucosamine acyltransferase: lpxA (ACKVMI_04100).
- L-Glutamate <=> L-Glutamyl-tRNA(Glu). tRNA(Glu) + L-Glutamate + ATP <=> L-Glutamyl-tRNA(Glu) + Diphosphate + AMP (R05578, EC 6.1.1.17). Catalysed by glutamyl-tRNA synthetase: gltX (ACKVMI_10425).
- L-Glutamyl-tRNA(Glu) <=> (S)-4-Amino-5-oxopentanoate. L-Glutamyl-tRNA(Glu) + NADPH + H+ <=> (S)-4-Amino-5-oxopentanoate + tRNA(Glu) + NADP+ (R04109, EC 1.2.1.70). Catalysed by glutamyl-tRNA reductase: hemA (ACKVMI_12245).
- 5-Aminolevulinate <=> Porphobilinogen. 2 5-Aminolevulinate <=> Porphobilinogen + 2 H2O (R00036, EC 4.2.1.24). Catalysed by porphobilinogen synthase: hemB (ACKVMI_12215).
- Uroporphyrinogen III <=> Coproporphyrinogen III. Uroporphyrinogen III <=> Coproporphyrinogen III + 4 CO2 (R03197, EC 4.1.1.37). Catalysed by uroporphyrinogen decarboxylase: hemE (ACKVMI_12230).
- GTP <=> 2,5-Diamino-6-(5-phospho-D-ribosylamino)pyrimidin-4(3H)-one. GTP + 4 H2O <=> Formate + 2,5-Diamino-6-(5-phospho-D-ribosylamino)pyrimidin-4(3H)-one + 2 Orthophosphate (R00425, EC 3.5.4.25). Catalysed by 3,4-dihydroxy 2-butanone 4-phosphate synthase / GTP cyclohydrolase II: ribB (ACKVMI_00835).
- D-Ribulose 5-phosphate <=> L-3,4-Dihydroxybutan-2-one 4-phosphate. D-Ribulose 5-phosphate <=> L-3,4-Dihydroxybutan-2-one 4-phosphate + Formate (R07281, EC 4.1.99.12). Catalysed by 3,4-dihydroxy 2-butanone 4-phosphate synthase / GTP cyclohydrolase II: ribB.
- Thiamin monophosphate <=> Thiamin diphosphate. ATP + Thiamin monophosphate <=> ADP + Thiamin diphosphate (R00617, EC 2.7.4.16). Catalysed by thiamine-monophosphate kinase: thiL (ACKVMI_11275).
- L-Aspartate <=> 4-Phospho-L-aspartate. ATP + L-Aspartate <=> ADP + 4-Phospho-L-aspartate (R00480, EC 2.7.2.4). Catalysed by bifunctional aspartokinase / homoserine dehydrogenase 1: thrA (ACKVMI_09270).
- (2S,4S)-4-Hydroxy-2,3,4,5-tetrahydrodipicolinate <=> 2,3,4,5-Tetrahydrodipicolinate. 2,3,4,5-Tetrahydrodipicolinate + NAD+ + H2O <=> (2S,4S)-4-Hydroxy-2,3,4,5-tetrahydrodipicolinate + NADH + H+ (R04198, EC 1.17.1.8). Catalysed by 4-hydroxy-tetrahydrodipicolinate reductase: dapB (ACKVMI_01600), dapB (ACKVMI_05600).
- (2S,4S)-4-Hydroxy-2,3,4,5-tetrahydrodipicolinate <=> 2,3,4,5-Tetrahydrodipicolinate. 2,3,4,5-Tetrahydrodipicolinate + NADP+ + H2O <=> (2S,4S)-4-Hydroxy-2,3,4,5-tetrahydrodipicolinate + NADPH + H+ (R04199, EC 1.17.1.8). Catalysed by 4-hydroxy-tetrahydrodipicolinate reductase: dapB.
- L-Aspartate 4-semialdehyde <=> L-Homoserine. L-Homoserine + NAD+ <=> L-Aspartate 4-semialdehyde + NADH + H+ (R01773, EC 1.1.1.3). Catalysed by bifunctional aspartokinase / homoserine dehydrogenase 1: thrA.
- L-Aspartate 4-semialdehyde <=> L-Homoserine. L-Homoserine + NADP+ <=> L-Aspartate 4-semialdehyde + NADPH + H+ (R01775, EC 1.1.1.3). Catalysed by bifunctional aspartokinase / homoserine dehydrogenase 1: thrA.
- 3,4-Dihydroxy-L-phenylalanine <=> 4,5-seco-Dopa. 3,4-Dihydroxy-L-phenylalanine + Oxygen <=> 4,5-seco-Dopa (R08836, EC 1.13.11.-). Catalysed by 4,5-DOPA dioxygenase extradiol: ygiD (ACKVMI_02940).
- Enzyme N6-(dihydrolipoyl)lysine <=> Enzyme N6-(lipoyl)lysine. Enzyme N6-(dihydrolipoyl)lysine + NAD+ <=> Enzyme N6-(lipoyl)lysine + NADH + H+ (R07618, EC 1.8.1.4). Catalysed by dihydrolipoyl dehydrogenase: lpdA.
- Oxaloacetate <=> Phosphoenolpyruvate. ATP + Oxaloacetate <=> ADP + Phosphoenolpyruvate + CO2 (R00341, EC 4.1.1.49). Catalysed by phosphoenolpyruvate carboxykinase (ATP): pckA (ACKVMI_08445).
- Oxaloacetate <=> L-Aspartate. L-Aspartate + 2-Oxoglutarate <=> Oxaloacetate + L-Glutamate (R00355, EC 2.6.1.1). Catalysed by aspartate aminotransferase: ACKVMI_06315.
- 3-Methyl-2-oxobutanoic acid <=> 2-Dehydropantoate. 5,10-Methylenetetrahydrofolate + 3-Methyl-2-oxobutanoic acid + H2O <=> Tetrahydrofolate + 2-Dehydropantoate (R01226, EC 2.1.2.11). Catalysed by 3-methyl-2-oxobutanoate hydroxymethyltransferase: panB (ACKVMI_14000).
- 2-Dehydro-3-deoxy-D-arabino-heptonate 7-phosphate <=> 3-Dehydroquinate. 2-Dehydro-3-deoxy-D-arabino-heptonate 7-phosphate <=> 3-Dehydroquinate + Orthophosphate (R03083, EC 4.2.3.4). Catalysed by 3-dehydroquinate synthase: aroB (ACKVMI_02765).
- Acetate <=> Acetyl-CoA. ATP + Acetate + CoA <=> AMP + Diphosphate + Acetyl-CoA (R00235, EC 6.2.1.1). Catalysed by acetyl-CoA synthetase: acs (ACKVMI_00745).
- L-Glutamine <=> Carbamoyl phosphate. 2 ATP + L-Glutamine + HCO3- + H2O <=> 2 ADP + Orthophosphate + L-Glutamate + Carbamoyl phosphate (R00575, EC 6.3.5.5). Catalysed by carbamoyl-phosphate synthase large subunit: carB (ACKVMI_13855).
- Orotate + 5-Phospho-alpha-D-ribose 1-diphosphate <=> Orotidine 5'-phosphate. Orotidine 5'-phosphate + Diphosphate <=> Orotate + 5-Phospho-alpha-D-ribose 1-diphosphate (R01870, EC 2.4.2.10). Catalysed by orotate phosphoribosyltransferase: pyrE (ACKVMI_14450).
- D-Fructose 6-phosphate <=> D-Glucosamine 6-phosphate. L-Glutamine + D-Fructose 6-phosphate <=> L-Glutamate + D-Glucosamine 6-phosphate (R00768, EC 2.6.1.16). Catalysed by glutamine---fructose-6-phosphate transaminase (isomerizing): glmS (ACKVMI_09740).
- L-Tyrosine <=> 3-(4-Hydroxyphenyl)pyruvate. L-Tyrosine + 2-Oxoglutarate <=> 3-(4-Hydroxyphenyl)pyruvate + L-Glutamate (R00734, EC 2.6.1.1). Catalysed by aspartate aminotransferase: ACKVMI_06315.
- L-Aspartate <=> beta-Alanine. L-Aspartate <=> beta-Alanine + CO2 (R00489, EC 4.1.1.11). Catalysed by aspartate 1-decarboxylase: panD (ACKVMI_09720).
- N6-(1,2-Dicarboxyethyl)-AMP <=> AMP. N6-(1,2-Dicarboxyethyl)-AMP <=> Fumarate + AMP (R01083, EC 4.3.2.2). Catalysed by adenylosuccinate lyase: purB.
- Xanthosine 5'-phosphate <=> GMP. ATP + Xanthosine 5'-phosphate + Ammonia <=> AMP + Diphosphate + GMP (R01230, EC 6.3.5.2). Catalysed by GMP synthase (glutamine-hydrolysing): guaA (ACKVMI_03025).
- Xanthosine 5'-phosphate <=> GMP. ATP + Xanthosine 5'-phosphate + L-Glutamine + H2O <=> AMP + Diphosphate + GMP + L-Glutamate (R01231, EC 6.3.5.2). Catalysed by GMP synthase (glutamine-hydrolysing): guaA.
- UDP-alpha-D-galactose <=> UDP-glucose. UDP-glucose <=> UDP-alpha-D-galactose (R00291, EC 5.1.3.2). Catalysed by UDP-glucose 4-epimerase: galE (ACKVMI_06075).
- L-Ornithine <=> L-Glutamate 5-semialdehyde. L-Ornithine + 2-Oxoglutarate <=> L-Glutamate 5-semialdehyde + L-Glutamate (R00667, EC 2.6.1.13). Catalysed by ornithine--oxo-acid transaminase: rocD (ACKVMI_14425).
- Phenylpyruvate <=> L-Phenylalanine. L-Phenylalanine + 2-Oxoglutarate <=> Phenylpyruvate + L-Glutamate (R00694, EC 2.6.1.1). Catalysed by aspartate aminotransferase: ACKVMI_06315.
- Ubiquinone + NADH + H+ => Ubiquinol + NAD+. Ubiquinone + NADH + H+ + 4 H+ <=> Ubiquinol + NAD+ + 4 H+ (R11945, EC 7.1.1.2). Catalysed by NADH-quinone oxidoreductase subunit F: nuoF (ACKVMI_10015); NADH-quinone oxidoreductase subunit H: nuoH (ACKVMI_10025).
- 2-Oxoadipate <=> Glutaryl-CoA. 2-Oxoadipate + CoA + NAD+ <=> Glutaryl-CoA + CO2 + NADH + H+ (R01933, EC 1.2.1.-). Catalysed by dihydrolipoyl dehydrogenase: lpdA; 2-oxoglutarate dehydrogenase E2 component (dihydrolipoamide succinyltransferase): odhB (ACKVMI_08100).
- L-Glutamate <=> L-Glutamine. L-Glutamine + H2O <=> L-Glutamate + Ammonia (R00256, EC 6.3.5.5). Catalysed by carbamoyl-phosphate synthase large subunit: carB.
- (4R)-4-Hydroxy-2-oxoglutarate <=> L-erythro-4-Hydroxyglutamate. L-erythro-4-Hydroxyglutamate + 2-Oxoglutarate <=> (4R)-4-Hydroxy-2-oxoglutarate + L-Glutamate (R05052, EC 2.6.1.1). Catalysed by aspartate aminotransferase: ACKVMI_06315.
- Acetate <=> Acetyl adenylate. ATP + Acetate <=> Diphosphate + Acetyl adenylate (R00316, EC 6.2.1.1). Catalysed by acetyl-CoA synthetase: acs.
- Acetyl adenylate <=> Acetyl-CoA. Acetyl adenylate + CoA <=> AMP + Acetyl-CoA (R00236, EC 6.2.1.1). Catalysed by acetyl-CoA synthetase: acs.
- Pyruvate <=> Acetyl-CoA. Pyruvate + CoA + NAD+ <=> Acetyl-CoA + CO2 + NADH + H+ (R00209, EC 1.2.1.104). Catalysed by pyruvate dehydrogenase E1 component subunit alpha: pdhA (ACKVMI_08420); dihydrolipoyl dehydrogenase: lpdA.
- L-Cysteate <=> 3-Sulfopyruvate. L-Cysteate + 2-Oxoglutarate <=> 3-Sulfopyruvate + L-Glutamate (R02433, EC 2.6.1.1). Catalysed by aspartate aminotransferase: ACKVMI_06315.
- 3-Sulfinylpyruvate <=> 3-Sulfino-L-alanine. 3-Sulfino-L-alanine + 2-Oxoglutarate <=> 3-Sulfinylpyruvate + L-Glutamate (R02619, EC 2.6.1.1). Catalysed by aspartate aminotransferase: ACKVMI_06315.
- Mercaptopyruvate <=> L-Cysteine. L-Cysteine + 2-Oxoglutarate <=> Mercaptopyruvate + Glutamate (R00896, EC 2.6.1.1). Catalysed by aspartate aminotransferase: ACKVMI_06315.
- Phosphoenolpyruvate <=> Pyruvate. Nucleoside triphosphate + Pyruvate <=> NDP + Phosphoenolpyruvate (R02320, EC 2.7.1.40). Catalysed by pyruvate kinase: pyk.
- 2-Oxoglutarate <=> Succinyl-CoA. 2-Oxoglutarate + CoA + NAD+ <=> Succinyl-CoA + CO2 + NADH + H+ (R08549, EC 1.2.1.105). Catalysed by dihydrolipoyl dehydrogenase: lpdA; 2-oxoglutarate dehydrogenase E2 component (dihydrolipoamide succinyltransferase): odhB.
- Itaconate <=> Itaconyl-CoA. ATP + Itaconate + CoA <=> ADP + Orthophosphate + Itaconyl-CoA (R02404, EC 6.2.1.5). Catalysed by succinyl-CoA synthetase alpha subunit: sucD; succinyl-CoA synthetase beta subunit: sucC.
- GDP <=> GTP. GTP + Pyruvate <=> GDP + Phosphoenolpyruvate (R00430, EC 2.7.1.40). Catalysed by pyruvate kinase: pyk.
- Guanine <=> GMP. GMP + Diphosphate <=> Guanine + 5-Phospho-alpha-D-ribose 1-diphosphate (R01229, EC 2.4.2.8). Catalysed by hypoxanthine phosphoribosyltransferase: hpt (ACKVMI_13400).
- Xanthine <=> Xanthosine 5'-phosphate. Xanthosine 5'-phosphate + Diphosphate <=> Xanthine + 5-Phospho-alpha-D-ribose 1-diphosphate (R02142, EC 2.4.2.8). Catalysed by hypoxanthine phosphoribosyltransferase: hpt.
- dATP <=> dADP. dATP + Pyruvate <=> dADP + Phosphoenolpyruvate (R01138, EC 2.7.1.40). Catalysed by pyruvate kinase: pyk.
- IMP <=> Hypoxanthine. IMP + Diphosphate <=> Hypoxanthine + 5-Phospho-alpha-D-ribose 1-diphosphate (R01132, EC 2.4.2.8). Catalysed by hypoxanthine phosphoribosyltransferase: hpt.
- CMP <=> Cytidine. ATP + Cytidine <=> ADP + CMP (R00513, EC 2.7.1.48). Catalysed by uridine kinase: udk (ACKVMI_12140).
- CMP <=> Cytidine. UTP + Cytidine <=> UDP + CMP (R00516). Catalysed by uridine kinase: udk.
- CMP <=> Cytidine. GTP + Cytidine <=> GDP + CMP (R00517, EC 2.7.1.48). Catalysed by uridine kinase: udk.
- CMP <=> Cytidine. dATP + Cytidine <=> dADP + CMP (R01548). Catalysed by uridine kinase: udk.
- CMP <=> Cytidine. dGTP + Cytidine <=> dGDP + CMP (R02091). Catalysed by uridine kinase: udk.
- CMP <=> Cytidine. dCTP + Cytidine <=> dCDP + CMP (R02371). Catalysed by uridine kinase: udk.
- CMP <=> Cytidine. dUTP + Cytidine <=> dUDP + CMP (R02372). Catalysed by uridine kinase: udk.
- L-Serine <=> 5,10-Methylenetetrahydromethanopterin. L-Serine + 5,6,7,8-Tetrahydromethanopterin <=> 5,10-Methylenetetrahydromethanopterin + Glycine + H2O (R09099, EC 2.1.2.1). Catalysed by glycine hydroxymethyltransferase: glyA.
- Uroporphyrinogen I <=> Coproporphyrinogen I. Uroporphyrinogen I <=> Coproporphyrinogen I + 4 CO2 (R04972, EC 4.1.1.37). Catalysed by uroporphyrinogen decarboxylase: hemE.
- UMP <=> Uracil. UMP + Diphosphate <=> Uracil + 5-Phospho-alpha-D-ribose 1-diphosphate (R00966, EC 2.4.2.9). Catalysed by uracil phosphoribosyltransferase: upp (ACKVMI_10220).
- UMP <=> Uridine. UTP + Uridine <=> UDP + UMP (R00967). Catalysed by uridine kinase: udk.
- UMP <=> Uridine. GTP + Uridine <=> GDP + UMP (R00968, EC 2.7.1.48). Catalysed by uridine kinase: udk.
- UMP <=> Uridine. ITP + Uridine <=> IDP + UMP (R00970). Catalysed by uridine kinase: udk.
- UMP <=> Uridine. dGTP + Uridine <=> dGDP + UMP (R01880). Catalysed by uridine kinase: udk.
- UMP <=> Uridine. dTTP + Uridine <=> dTDP + UMP (R02097). Catalysed by uridine kinase: udk.
- UMP <=> Uridine. dCTP + Uridine <=> dCDP + UMP (R02327). Catalysed by uridine kinase: udk.
- UMP <=> Uridine. dUTP + Uridine <=> dUDP + UMP (R02332). Catalysed by uridine kinase: udk.
- dGDP <=> dGTP. dGTP + Pyruvate <=> dGDP + Phosphoenolpyruvate (R01858, EC 2.7.1.40). Catalysed by pyruvate kinase: pyk.
- Urea <=> HCO3-. Urea + 2 H2O <=> HCO3- + 2 Ammonia (R13420, EC 3.5.1.5). Catalysed by urease subunit alpha: ureC (ACKVMI_13270).
- Propanoate <=> Propanoyl-CoA. ATP + Propanoate + CoA <=> AMP + Diphosphate + Propanoyl-CoA (R00925, EC 6.2.1.1). Catalysed by acetyl-CoA synthetase: acs.
- Carbamate <=> Carbamoyl phosphate. ATP + Carbamate <=> ADP + Carbamoyl phosphate (R01395, EC 6.3.5.5). Catalysed by carbamoyl-phosphate synthase large subunit: carB.

## Other genes on the map
- atpA (ACKVMI_11015): F-type H+/Na+-transporting ATPase subunit alpha [K02111; EC 7.1.2.2, 7.2.2.1]
- atpD (ACKVMI_09765): F-type H+/Na+-transporting ATPase subunit beta [K02112; EC 7.1.2.2, 7.2.2.1]

## Modules complete in this genome
- De novo purine biosynthesis, PRPP + glutamine => IMP (M00048)
